Pyrimidine catabolism in Mycoplasma pneumoniae 19294
Subsystem of AGORA2 Mycoplasma pneumoniae 19294, a genome-scale metabolic model of Mycoplasma pneumoniae 19294, version 2.01. It holds 6 reactions and 6 genes.
Reactions are grouped by the subsystem they have in other AGORA2 strains.

- dCTP + 2 H2O -> dUMP + Ammonium + Diphosphate in the cytoplasm. dCTP aminohydrolase (dUMP-forming), encoded by B434_RS01885 or cdd [WP_010874422.1]. MetaNetX MNXR93919.
- Deoxycytidine + H2O + H+ -> Deoxyuridine + Ammonium in the cytoplasm. Deoxycytidine Deaminase (EC 3.5.4.5), encoded by cdd [WP_010874422.1] or B434_RS01885 or B434_RS01610 or EXC43_RS03810 [WP_014325285.1]. Rhea 13436; KEGG R02485; MetaNetX MNXR97207.
- phosphate + Thymidine <-> 2-Deoxy-D-ribose 1-phosphate + Thymine in the cytoplasm. Thymidine Phosphorylase (EC 2.4.2.2, 2.4.2.4), encoded by EXC43_RS03550 [WP_014325318.1]. KEGG R01570; MetaNetX MNXR104887.
- Cytidine + H2O + H+ -> Ammonium + Uridine in the cytoplasm. Cytidine Deaminase (EC 3.5.4.5), encoded by B434_RS01885 or cdd [WP_010874422.1] or EXC43_RS03810 [WP_014325285.1] or B434_RS01610. Rhea 16072; KEGG R01878; MetaNetX MNXR97039.
- phosphate + Uridine <-> alpha-D-Ribose 1-phosphate + uracil in the cytoplasm. Pyrimidine-Nucleoside Phosphorylase (Uracil) (EC 2.4.2.2, 2.4.2.3), encoded by B434_RS01880. Rhea 24391; KEGG R01876; MetaNetX MNXR103377.
- cytosine + alpha-D-Ribose 1-phosphate -> Cytidine + phosphate in the cytoplasm. pyrimidine-nucleoside phosphorylase (cytosine) (EC 2.4.2.2), encoded by B434_RS01880.